Valine, leucine and isoleucine degradation in Gardnerella vaginalis
Subsystem of 2702.503 (emmamglass/bacterialvaginosis_interactions), a genome-scale metabolic model of Gardnerella vaginalis. It holds 4 reactions and 3 genes.
The model file names no subsystems; reactions are grouped by the subsystem or pathway that their identifiers have in BiGG, VMH, KEGG or MetaCyc, so a group may be only a fragment of its pathway.
Gene identifiers with a prefix, such as gva:HMPREF0424_0858, appear to be sequence matches in KEGG and can belong to other species.

1. Valine Transaminase, EC 2.6.1.42, 2.6.1.6
   2-Oxoglutarate + L-Valine ⇌ 3-Methyl-2-oxobutanoate + L-Glutamate  (cytosol)
   Genes: gva:HMPREF0424_0858

2. Isoleucine Transaminase, EC 2.6.1.42
   L-Isoleucine + 2-Oxoglutarate ⇌ 3MOP + L-Glutamate  (cytosol)
   Genes: gva:HMPREF0424_0858

3. BRANCHED-CHAINAMINOTRANSFERLEU-RXN, EC 2.6.1.42, 2.6.1.6, 2.6.1.67
   L-Leucine + 2-Oxoglutarate ⇌ 4MOP + L-Glutamate  (cytosol)
   Genes: gva:HMPREF0424_0858

4. Propionyl-Coa Carboxylase, EC 6.4.1.3
   ATP + Propionyl-CoA + H2CO3 → D-methylmalonyl-CoA + ADP + Phosphate + H+  (cytosol)
   Genes: gvh:HMPREF9231_0304 or gva:HMPREF0424_1199